# Viral life cycle - HIV-1 - Bifidobacterium animalis subsp. lactis ATCC 27673
KEGG pathway banl03250
Organism: Bifidobacterium animalis subsp. lactis ATCC 27673 (Prokaryotes > Bacteria > Actinomycetota > Bifidobacterium)
Genes are placed on KEGG's reference pathway by orthology. The organism may not use every step.
Class: Genetic Information Processing > Information processing in viruses

Genes:
- BLAC_05490: peptidyl-prolyl cis-trans isomerase [K03767; EC 5.2.1.8]
